# Cardiolipin Biosynthesis CL(12:0/15:0/15:0/28:1(9Z)) (PW006820)

Organism: Saccharomyces cerevisiae S288C
Source: YMDB

## Proteins
Probable 1-acyl-sn-glycerol-3-phosphate acyltransferase (SLC1, YDL052C, P33333); Glycerol-3-phosphate O-acyltransferase 1 (GPT1, YBL011W, P32784); Glycerol-3-phosphate O-acyltransferase 2 (GPT2, YKR067W, P36148); Lysophospholipid acyltransferase (ALE1, YOR175C, Q08548); CDP-diacylglycerol--glycerol-3-phosphate 3-phosphatidyltransferase (PGS1, YCL004W, P25578); Phosphatidate cytidylyltransferase (CDS1, YBR029C, P38221); Cardiolipin synthase (CRD1, YDL142C, Q07560); Lipase 5 (TGL5, YOR081C, Q12043); Lipase 4 (TGL4, YKR089C, P36165); Phosphatidylglycerophosphatase GEP4, mitochondrial (GEP4, YHR100C, P38812); Taz1p (N1NWI7); Cld1p (N1P9W4); Mitochondrial distribution and morphology protein 35 (MDM35, YKL053C-A, O60200); Mitochondrial distribution and morphology protein 10 (MDM10, YAL010C, P18409); Maintenance of mitochondrial morphology protein 1 (MMM1, YLL006W, P41800); Mitochondrial distribution and morphology protein 34 (MDM34, YGL219C, P53083); Phosphatidate cytidylyltransferase, mitochondrial (TAM41, YGR046W, P53230); Protein UPS1, mitochondrial (UPS1, YLR193C, Q05776); Lysophosphatidic acid:oleoyl-CoA acyltransferase 1 (LOA1, YPR139C, Q06508); Mitochondrial distribution and morphology protein 12 (MDM12, YOL009C, Q92328)

## Metabolites
Coenzyme A; Glycerol 3-phosphate; Pyrophosphate; LPA(16:0/0:0); Cytidine triphosphate; Palmityl-CoA; Dihydroxyacetone phosphate; Cytidine monophosphate; NADPH; NADP; hexadec-2-enoyl-CoA; palmitoyl-CoA; hydron; water; phosphate; PA(16:0/16:1(9Z)); CL(12:0/15:0/15:0/28:1(9Z)); 1-MLCL(0:0/12:0/15:0/15:0); 2-MLCL(12:0/15:0/15:0/0:0); CDP-DG(12:0/15:0); CDP-DG(15:0/28:1(9Z)); PA(12:0/15:0); PGP(16:0/16:0); PG(16:0/16:0); Glycerone phosphate

## Reactions of these enzymes among the pathway's metabolites
1. PA(12:0/15:0) + Hydrogen Ion + Cytidine triphosphate => Pyrophosphate + CDP-DG(12:0/15:0); enzyme: Phosphatidate cytidylyltransferase (CDS1), Phosphatidate cytidylyltransferase, mitochondrial (TAM41)
2. CDP-DG(12:0/15:0) + Glycerol 3-phosphate => PGP(16:0/16:0) + Hydrogen Ion + Cytidine monophosphate; enzyme: CDP-diacylglycerol--glycerol-3-phosphate 3-phosphatidyltransferase (PGS1)
3. PGP(16:0/16:0) + water => phosphate + PG(16:0/16:0); enzyme: Phosphatidylglycerophosphatase GEP4, mitochondrial (GEP4)
4. PG(16:0/16:0) + CDP-DG(15:0/28:1(9Z)) => Cytidine monophosphate + Hydrogen Ion + CL(12:0/15:0/15:0/28:1(9Z)); enzyme: Cardiolipin synthase (CRD1)
5. CL(12:0/15:0/15:0/28:1(9Z)) => 1-MLCL(0:0/12:0/15:0/15:0); enzyme: Cld1p (N1P9W4)
6. 2-MLCL(12:0/15:0/15:0/0:0) => CL(12:0/15:0/15:0/28:1(9Z)); enzyme: Taz1p (N1NWI7)